Cell Envelope Biosynthesis in an organism or community that the file does not name
Subsystem of bin2.mdl (vicru93/Community-scale-metabolic-modelling-in-AD), a genome-scale metabolic model of an organism or community that the file does not name. It holds 6 reactions and 4 genes.
The model file names no subsystems; reactions are grouped by the subsystem or pathway that their identifiers have in BiGG, VMH, KEGG or MetaCyc, so a group may be only a fragment of its pathway.

1. acyl-[acyl-carrier-protein] synthetase  (n-C16:1) (rxn08017_c0), EC 6.2.1.20
   ATP + ACP + hexadecenoate -> PPi + AMP + 2 H+ + Hexadecenoyl-ACP  (cytosol)
   Genes: bin2.fa_assembly.RAST.CDS.255_mRNA and bin2.fa_assembly.RAST.CDS.255

2. 3-hydroxyacyl-[acyl-carrier-protein] dehydratase (n-C12:1) (rxn07976_c0), EC 4.2.1.61
   (R)-3-hydroxy-cis-dodec-5-enoyl-[acyl-carrier protein] <-> H2O + trans-3-cis-5-dodecenoyl-[acyl-carrier protein]  (cytosol)
   Genes: bin2.fa_assembly.RAST.CDS.483_mRNA and bin2.fa_assembly.RAST.CDS.483

3. laurate-[acyl-carrier-protein] ligase (rxn08020_c0), EC 6.2.1.20
   ATP + ddca + ACP -> PPi + AMP + H+ + Dodecanoyl-ACP  (cytosol)
   Genes: bin2.fa_assembly.RAST.CDS.255_mRNA and bin2.fa_assembly.RAST.CDS.255

4. 3-hydroxyacyl-[acyl-carrier-protein] dehydratase (n-C18:0) (rxn07979_c0), EC 4.2.1.61
   R-3-Hydroxyoctadecanoyl-acyl-carrierprotein- <-> H2O + trans-octadec-2-enoyl-[acyl-carrier protein]  (cytosol)
   Genes: bin2.fa_assembly.RAST.CDS.483_mRNA and bin2.fa_assembly.RAST.CDS.483

5. acyl-[acyl-carrier-protein] synthetase  (n-C14:1) (rxn08015_c0), EC 6.2.1.20
   ATP + ACP + tetradecenoate -> PPi + AMP + 2 H+ + Tetradecenoyl-ACP  (cytosol)
   Genes: bin2.fa_assembly.RAST.CDS.255_mRNA and bin2.fa_assembly.RAST.CDS.255

6. 3-hydroxyacyl-[acyl-carrier-protein] dehydratase (n-C14:1) (rxn07977_c0), EC 4.2.1.61
   (R)-3-hydroxy-cis-myristol-7-eoyl-[acyl-carrier protein] <-> H2O + trans-3-cis-7-myristoleoyl-[acyl-carrier protein]  (cytosol)
   Genes: bin2.fa_assembly.RAST.CDS.483_mRNA and bin2.fa_assembly.RAST.CDS.483